triphosphate pathway in an organism or community that the file does not name
Subsystem of new_model_v2 (LewisLabUCSD/celegans_reconciliation), a genome-scale metabolic model of an organism or community that the file does not name. It holds 4 reactions and 2 genes.

1. Inorganic pyrophosphatase, EC 3.6.1.1
   H2O + Diphosphate <-> 2 Phosphate + H+  (nucleus)
   Genes: C13C4.4
   Note: proteins: C13C4.4

2. Inorganic pyrophosphatase, EC 3.6.1.1
   H2O + Diphosphate <-> H+ + 2 Phosphate  (mitochondrion)
   Genes: (C13C4.4) or (C47E12.4)
   Note: proteins: C13C4.4, C47E12.4

3. Inorganic pyrophosphatase, EC 3.6.1.1
   H2O + Diphosphate <-> H+ + 2 Phosphate  (cytosol)
   Genes: (C13C4.4) or (C47E12.4)
   Note: proteins: C13C4.4, C47E12.4

4. Triphosphatase, EC 3.6.1.25
   H2O + Inorganic triphosphate <-> Phosphate + Diphosphate  (cytosol)